One subsystem of iEco1345_Sakai (brunopalau/BIO334), a genome-scale metabolic model of an organism or community that the file does not name: 171 reactions and 133 genes.

1. 2-dehydro-D-gluconate reductase (NADH)
   2-Dehydro-D-gluconate + H+ + NADH → D-Gluconate + NAD+  (cytosol)
   Genes: ECs4438

2. gluconokinase, EC 2.7.1.12
   D-Gluconate + ATP → H+ + 6-Phospho-D-gluconate + ADP  (cytosol)
   Genes: ECs4286

3. 2-dehydro-D-gluconate reductase (NADPH), EC 1.1.1.215
   2-Dehydro-D-gluconate + NADPH + H+ → D-Gluconate + NADP+  (cytosol)
   Genes: ECs4438

4. 3-hydroxycinnamate hydroxylase
   H+ + NADH + O2 + 3-hydroxycinnamic acid → H2O + NAD+ + 2,3-dihydroxicinnamic acid  (cytosol)
   Genes: ECs3693

5. 2,3-dihydroxycinnamate 1,2-dioxygenase
   O2 + 2,3-dihydroxicinnamic acid → 2-hydroxy-6-ketononatrienedioate + H+  (cytosol)
   Genes: ECs3693

6. 2-hydroxy-6-ketononotrienedioate hydrolase
   2-hydroxy-6-ketononatrienedioate + H2O → H+ + Fumarate + 2-Oxopent-4-enoate  (cytosol)
   Genes: ECs3693

7. 2-oxopent-4-enoate hydratase, EC 4.2.1.80
   2-Oxopent-4-enoate + H2O → 4-Hydroxy-2-oxopentanoate  (cytosol)
   Genes: ECs3693

8. 4-hydroxy-2-oxopentanoate aldolase
   4-Hydroxy-2-oxopentanoate → Acetaldehyde + Pyruvate  (cytosol)
   Genes: ECs3693

9. aldehyde dehydrogenase (acetaldehyde, NAD), EC 1.2.1.3
   Acetaldehyde + NAD+ + H2O → NADH + 2 H+ + Acetate  (cytosol)
   Genes: ECs4763

10. aldehyde dehydrogenase (acetaldehyde, NADP), EC 1.2.1.4
   Acetaldehyde + H2O + NADP+ → NADPH + 2 H+ + Acetate  (cytosol)
   Genes: ECs4464

11. methylisocitrate lyase, EC 4.1.3.30
   methylisocitrate ⇌ Succinate + Pyruvate  (cytosol)
   Genes: ECs3692

12. Propanoyl-CoA: succinate CoA-transferase
   Propanoyl-CoA + Succinate → Propionate (n-C3:0) + Succinyl-CoA  (cytosol)
   Genes: ECs3790

13. acetate-CoA ligase (ADP-forming), EC 6.2.1.13
   Propionate (n-C3:0) + CoA + ATP → Propanoyl-CoA + Phosphate + ADP  (cytosol)
   Genes: ECs3692

14. 2-methylcitrate synthase, EC 4.1.3.31
   Propanoyl-CoA + Oxaloacetate + H2O → H+ + 2-Methylcitrate + CoA  (cytosol)
   Genes: ECs3692

15. 2-methylcitrate dehydratase, EC 4.2.1.79
   2-Methylcitrate → H2O + cis-2-Methylaconitate  (cytosol)
   Genes: ECs3692

16. 2-methylisocitrate dehydratase, EC 4.2.1.99
   cis-2-Methylaconitate + H2O → methylisocitrate  (cytosol)
   Genes: ECs3477

17. Phosphate acetyltransferase
   Propanoyl-CoA + Phosphate → Propanoyl phosphate + CoA  (cytosol)
   Genes: ECs3181

18. Propionate kinase, EC 2.7.2.1
   Propanoyl phosphate + ADP ⇌ Propionate (n-C3:0) + ATP  (cytosol)
   Genes: ECs3995

19. Methylmalonyl-CoA mutase, EC 5.4.99.2
   Succinyl-CoA → (R)-Methylmalonyl-CoA  (cytosol)
   Genes: ECs3787

20. methylmalonyl-CoA epimerase, EC 5.1.99.1
   (R)-Methylmalonyl-CoA ⇌ (S)-Methylmalonyl-CoA  (cytosol)
   Genes: NONE

21. Methylmalonyl-CoA decarboxylase, EC 4.1.1.41
   H+ + (S)-Methylmalonyl-CoA → Propanoyl-CoA + CO2  (cytosol)
   Genes: ECs3789

22. 3-(3-hydroxy-phenyl)propionate hydroxylase
   3-(3-hydroxy-phenyl)propionate + H+ + NADH + O2 → H2O + NAD+ + 3-(2,3-Dihydroxyphenyl)propanoate  (cytosol)
   Genes: ECs3693

23. 2,3-dihydroxypheylpropionate 1,2-dioxygenase, EC 1.13.11.16
   3-(2,3-Dihydroxyphenyl)propanoate + O2 → H+ + 2-Hydroxy-6-oxonona-2,4-diene-1,9-dioate  (cytosol)
   Genes: ECs3693

24. 2-hydroxy-6-ketonona-2,4-dienedioic acid hydrolase
   H2O + 2-Hydroxy-6-oxonona-2,4-diene-1,9-dioate → Succinate + 2-Oxopent-4-enoate + H+  (cytosol)
   Genes: ECs3693

25. arabinose-5-phosphate isomerase, EC 5.3.1.13
   D-Ribulose 5-phosphate ⇌ D-Arabinose 5-phosphate  (cytosol)
   Genes: ECs3564 or ECs4076

26. alpha-amylase
   1,4-alpha-D-glucan → Maltohexaose  (cytosol)
   Genes: ECs5037

27. Amylomaltase (maltohexaose), EC 2.4.1.25
   Maltose + Maltohexaose → Maltoheptaose + D-Glucose  (cytosol)
   Genes: ECs4258

28. D-glucose O-acetyltransferase, EC 2.3.1.79
   Acetyl-CoA + D-Glucose ⇌ 6-Acetyl-D-glucose + CoA  (cytosol)
   Genes: ECs3928

29. xylose isomerase, EC 5.3.1.5
   D-Glucose ⇌ D-Fructose  (cytosol)
   Genes: ECs4448

30. hexokinase (D-fructose:ATP), EC 2.7.1.1
   D-Fructose + ATP → H+ + D-Fructose 6-phosphate + ADP  (cytosol)
   Genes: ECs3700

31. D-fructose 6-phosphate phosphatase
   D-Fructose 6-phosphate + H2O → D-Fructose + Phosphate  (cytosol)
   Genes: ECs4408

32. mannose isomerase
   D-Mannose ⇌ D-Fructose  (cytosol)
   Genes: ECs4803

33. mannitol-1-phosphate 5-dehydrogenase, EC 1.1.1.17
   D-Mannitol 1-phosphate + NAD+ ⇌ D-Fructose 6-phosphate + H+ + NADH  (cytosol)
   Genes: ECs4476

34. mannose-6-phosphate isomerase, EC 5.3.1.8
   D-Mannose 6-phosphate ⇌ D-Fructose 6-phosphate  (cytosol)
   Genes: ECs4843

35. sorbitol-6-phosphate dehydrogenase, EC 1.1.1.140
   D-Sorbitol 6-phosphate + NAD+ ⇌ H+ + NADH + D-Fructose 6-phosphate  (cytosol)
   Genes: ECs3561

36. Maltodextrin glucosidase (maltoheptaose)
   H2O + Maltoheptaose → D-Glucose + Maltohexaose  (cytosol)
   Genes: ECs3787

37. Maltodextrin glucosidase (maltohexaose)
   Maltohexaose + H2O → Maltopentaose + D-Glucose  (cytosol)
   Genes: ECs3784

38. Amylomaltase (maltopentaose), EC 2.4.1.25
   Maltose + Maltopentaose → D-Glucose + Maltohexaose  (cytosol)
   Genes: ECs4258

39. Maltodextrin phosphorylase (maltohexaose)
   Phosphate + Maltohexaose ⇌ Maltopentaose + D-Glucose 1-phosphate  (cytosol)
   Genes: ECs4259

40. Maltodextrin phosphorylase (maltopentaose)
   Maltopentaose + Phosphate ⇌ Maltotetraose + D-Glucose 1-phosphate  (cytosol)
   Genes: ECs4259

41. Maltodextrin phosphorylase (maltoheptaose)
   Phosphate + Maltoheptaose ⇌ D-Glucose 1-phosphate + Maltohexaose  (cytosol)
   Genes: ECs4259

42. phosphoglucomutase, EC 5.4.2.2
   D-Glucose 1-phosphate ⇌ D-Glucose 6-phosphate  (cytosol)
   Genes: ECs3552 or ECs0719 or ECs1896

43. Fructoselysine phosphate deglycase
   H2O + fructoselysine Phosphate ⇌ D-Glucose 6-phosphate + L-Lysine  (cytosol)
   Genes: ECs4222

44. alpha,alpha-trehalose-phosphate synthase (UDP-forming), EC 2.4.1.15
   D-Glucose 6-phosphate + UDPglucose → UDP + H+ + alpha,alpha'-Trehalose 6-phosphate  (cytosol)
   Genes: ECs5024

45. trehalose-6-phosphate hydrolase, EC 3.2.1.93
   H2O + alpha,alpha'-Trehalose 6-phosphate → D-Glucose 6-phosphate + D-Glucose  (cytosol)
   Genes: ECs5216

46. trehalose-phosphatase, EC 3.1.3.12
   H2O + alpha,alpha'-Trehalose 6-phosphate → Phosphate + Trehalose  (cytosol)
   Genes: ECs5024

47. alpha,alpha-trehalase, EC 3.2.1.28
   H2O + Trehalose → 2 D-Glucose  (cytosol)
   Genes: ECs4399

48. UDPglucose--hexose-1-phosphate uridylyltransferase, EC 2.7.7.12
   alpha-D-Galactose 1-phosphate + UDPglucose ⇌ UDPgalactose + D-Glucose 1-phosphate  (cytosol)
   Genes: ECs4399

49. UDPglucose 4-epimerase, EC 5.1.3.2
   UDPglucose ⇌ UDPgalactose  (cytosol)
   Genes: ECs4406

50. Amylomaltase (maltotetraose), EC 2.4.1.25
   Maltose + Maltotetraose → D-Glucose + Maltopentaose  (cytosol)
   Genes: ECs4258

51. Maltodextrin glucosidase (maltopentaose)
   Maltopentaose + H2O → Maltotetraose + D-Glucose  (cytosol)
   Genes: ECs3778

52. Maltodextrin glucosidase (maltotetraose)
   Maltotetraose + H2O → Maltotriose + D-Glucose  (cytosol)
   Genes: ECs3773

53. Amylomaltase (maltotriose), EC 2.4.1.25
   Maltose + Maltotriose → Maltotetraose + D-Glucose  (cytosol)
   Genes: ECs4258

54. Maltodextrin glucosidase (maltotriose)
   Maltotriose + H2O → Maltose + D-Glucose  (cytosol)
   Genes: ECs3765

55. maltose O-acetyltransferase, EC 2.3.1.79
   Maltose + Acetyl-CoA ⇌ Acetyl-maltose + CoA  (cytosol)
   Genes: ECs3928

56. alpha-amylase (periplasm)
   1,4-alpha-D-glucan → Maltohexaose  (periplasm)
   Genes: ECs4454

57. Arbutin 6-phosphate glucohydrolase, EC 3.2.1.86
   Arbutin 6-phosphate + H2O → D-Glucose 6-phosphate + Hydroquinone  (cytosol)
   Genes: ECs3773

58. N-acetylmuramate 6-phosphate hydrolase
   N-acetylmuramate 6-phosphate + H2O → D-Lactate + N-Acetyl-D-glucosamine 6-phosphate  (cytosol)
   Genes: NONE

59. N-acetylglucosamine-6-phosphate deacetylase, EC 3.5.1.25
   H2O + N-Acetyl-D-glucosamine 6-phosphate → D-Glucosamine 6-phosphate + Acetate  (cytosol)
   Genes: ECs4318

60. glucosamine-6-phosphate deaminase, EC 3.5.99.6
   H2O + D-Glucosamine 6-phosphate → D-Fructose 6-phosphate + Ammonium  (cytosol)
   Genes: ECs4318

61. N-acetylmannosamine 6-phosphate epimerase
   N-Acetyl-D-mannosamine 6-phosphate ⇌ N-Acetyl-D-glucosamine 6-phosphate  (cytosol)
   Genes: ECs4096

62. N-Acetylneuraminate lyase, EC 4.1.3.3
   N-Acetylneuraminate → N-Acetyl-D-mannosamine + Pyruvate  (cytosol)
   Genes: ECs4098

63. N-acetyl-D-mannosamine kinase, EC 2.7.1.60
   ATP + N-Acetyl-D-mannosamine → H+ + N-Acetyl-D-mannosamine 6-phosphate + ADP  (cytosol)
   Genes: ECs4095

64. adenosine hydrolase, EC 3.2.2.8
   H2O + Adenosine → Adenine + D-Ribose  (cytosol)
   Genes: ECs3340

65. ribokinase, EC 2.7.1.15
   D-Ribose + ATP → alpha-D-Ribose 5-phosphate + H+ + ADP  (cytosol)
   Genes: ECs4694

66. phosphopentomutase, EC 5.4.2.7
   alpha-D-Ribose 1-phosphate ⇌ alpha-D-Ribose 5-phosphate  (cytosol)
   Genes: ECs5342

67. ribose 5-phosphate phosphatase
   alpha-D-Ribose 5-phosphate + H2O → Phosphate + D-Ribose  (cytosol)
   Genes: ECs0899 or ECs4632

68. alcohol dehydrogenase (glycerol), EC 1.1.1.1
   D-Glyceraldehyde + H+ + NADH ⇌ Glycerol + NAD+  (cytosol)
   Genes: ECs3693

69. Glycerol dehydrogenase, EC 1.1.1.6
   Glycerol + NAD+ → NADH + H+ + Dihydroxyacetone  (cytosol)
   Genes: ECs4874

70. Dihydroxyacetone phosphotransferase
   Dihydroxyacetone + Phosphoenolpyruvate → Dihydroxyacetone phosphate + Pyruvate  (cytosol)
   Genes: ECs1703 and ECs1704 and ECs1705 and ECs3287 and ECs3288

71. L-fuculose 1-phosphate aldolase, EC 4.1.2.17
   L-Fuculose 1-phosphate ⇌ Dihydroxyacetone phosphate + L-Lactaldehyde  (cytosol)
   Genes: ECs3660

72. glycerol-3-phosphate dehydrogenase (NADP), EC 1.1.1.94
   NADP+ + Glycerol 3-phosphate ⇌ Dihydroxyacetone phosphate + H+ + NADPH  (cytosol)
   Genes: ECs4486

73. Rhamnulose-1-phosphate aldolase, EC 4.1.2.19
   L-Rhamnulose 1-phosphate ⇌ L-Lactaldehyde + Dihydroxyacetone phosphate  (cytosol)
   Genes: ECs4829

74. Tagatose-bisphosphate aldolase, EC 4.1.2.40
   D-Tagatose 1,6-biphosphate ⇌ Dihydroxyacetone phosphate + Glyceraldehyde 3-phosphate  (cytosol)
   Genes: (ECs4010 and ECs4017) or (ECs2898 and ECs2899)

75. lactaldehyde dehydrogenase, EC 1.2.1.21
   L-Lactaldehyde + NAD+ + H2O → 2 H+ + NADH + L-Lactate  (cytosol)
   Genes: ECs4778

76. lacaldehyde reductase (S-propane-1,2-diol forming), EC 1.1.1.77
   L-Lactaldehyde + H+ + NADH ⇌ (S)-Propane-1,2-diol + NAD+  (cytosol)
   Genes: ECs3659

77. glycerol kinase, EC 2.7.1.30
   Glycerol + ATP → Glycerol 3-phosphate + H+ + ADP  (cytosol)
   Genes: ECs4851

78. glycerol-3-phosphatase
   H2O + Glycerol 3-phosphate → Phosphate + Glycerol  (cytosol)
   Genes: ECs4408

79. aldehyde dehydrogenase (propanal, NADP)
   Propanal + H2O + NADP+ → NADPH + 2 H+ + Propionate (n-C3:0)  (cytosol)
   Genes: ECs4464

80. aldehyde dehydrogenase (butanal, NAD)
   NAD+ + Butanal + H2O → 2 H+ + NADH + Butyrate (n-C4:0)  (cytosol)
   Genes: NONE

81. allantoate amidohydrolase, EC 3.5.3.9
   2 H+ + 2 H2O + Allantoate → CO2 + 2 Ammonium + (-)-Ureidoglycolate  (cytosol)
   Genes: ECs4221

82. ureidoglycolate dehydrogenase, EC 1.1.1.154
   (-)-Ureidoglycolate + NAD+ → Oxalureate + H+ + NADH  (cytosol)
   Genes: ECs4222

83. altronate hydrolase, EC 4.2.1.7
   D-Altronate → 2-Dehydro-3-deoxy-D-gluconate + H2O  (cytosol)
   Genes: ECs3973

84. 2-dehydro-3-deoxygluconokinase, EC 2.7.1.45
   ATP + 2-Dehydro-3-deoxy-D-gluconate → H+ + ADP + 2-Dehydro-3-deoxy-D-gluconate 6-phosphate  (cytosol)
   Genes: ECs4406

85. L-arabinose isomerase, EC 5.3.1.4
   L-Arabinose ⇌ L-Ribulose  (cytosol)
   Genes: ECs3418

86. L-ribulokinase (L-ribulose), EC 2.7.1.16
   L-Ribulose + ATP → L-Ribulose 5-phosphate + H+ + ADP  (cytosol)
   Genes: ECs3423

87. L-ribulose-phosphate 4-epimerase, EC 5.1.3.4
   L-Ribulose 5-phosphate ⇌ D-Xylulose 5-phosphate  (cytosol)
   Genes: ECs0065 or ECs5174 or ECs0065

88. L-ascorbate 6-phosphate lactonase
   L-ascorbate-6-phosphate + H2O → H+ + 3-keto-L-gulonate-6-phosphate  (cytosol)
   Genes: ECs5168

89. 3-keto-L-gulonate 6-phosphate decarboxylase
   H+ + 3-keto-L-gulonate-6-phosphate → CO2 + L-Xylulose 5-phosphate  (cytosol)
   Genes: ECs5172

90. L-xylulose 5-phosphate 3-epimerase
   L-Xylulose 5-phosphate → L-Ribulose 5-phosphate  (cytosol)
   Genes: ECs5173

91. Cinnamate dioxygenase
   H+ + NADH + trans-Cinnamate + O2 → NAD+ + cis-3-(3-carboxyethenyl)-3,5-cyclohexadiene-1,2-diol  (cytosol)
   Genes: ECs3404 and ECs3405 and ECs3406 and ECs3408

92. 2,3-dihydroxycinnamate dehydrogenase
   NAD+ + cis-3-(3-carboxyethenyl)-3,5-cyclohexadiene-1,2-diol → H+ + NADH + 2,3-dihydroxicinnamic acid  (cytosol)
   Genes: ECs3407

93. Cytidine hydrolase, EC 3.2.2.8
   Cytidine + H2O → Cytosine + D-Ribose  (cytosol)
   Genes: ECs3054 or ECs0690 or ECs0033

94. 2,3-diaminopropionate amonnia lyase, EC 4.3.1.15
   H2O + 2,3-diaminopropionate → 2 Ammonium + Pyruvate  (cytosol)
   Genes: ECs3744

95. 2,5-diketo-D-gluconate reductase
   NADPH + H+ + 2,5-diketo-D-gluconate → NADP+ + 2-Dehydro-L-gulonate  (cytosol)
   Genes: ECs0203 or ECs3896

96. 2-dehydro-L-gulonate reductase (NADH)
   2-Dehydro-L-gulonate + NADH + H+ → L-Idonate + NAD+  (cytosol)
   Genes: ECs4438

97. 2-dehydro-L-gulonate reductase (NADPH)
   NADPH + H+ + 2-Dehydro-L-gulonate → L-Idonate + NADP+  (cytosol)
   Genes: ECs4438

98. 2,5-diketo-D-gluconate reductase (NADH)
   2,5-diketo-D-gluconate + H+ + NADH → 5-Dehydro-D-gluconate + NAD+  (cytosol)
   Genes: ECs4438

99. 2,5-diketo-D-gluconate reductase (NADPH)
   NADPH + H+ + 2,5-diketo-D-gluconate → 5-Dehydro-D-gluconate + NADP+  (cytosol)
   Genes: ECs4438

100. L-fucose isomerase, EC 5.3.1.25
   L-Fucose ⇌ L-fuculose  (cytosol)
   Genes: ECs3662

101. L-fuculokinase, EC 2.7.1.51
   ATP + L-fuculose → H+ + L-Fuculose 1-phosphate + ADP  (cytosol)
   Genes: ECs3663

102. beta-fructofuranosidase, EC 3.2.1.26
   H2O + Sucrose 6-phosphate → D-Fructose + D-Glucose 6-phosphate  (cytosol)
   Genes: NONE

103. fructose-1-phosphate kinase, EC 2.7.1.56
   D-Fructose 1-phosphate + ATP → H+ + ADP + D-Fructose 1,6-bisphosphate  (cytosol)
   Genes: ECs5191

104. fructoselysine 3-epimerase
   psicoselysine ⇌ fructoselysine  (cytosol)
   Genes: ECs4223

105. Fructoselysine Kinase
   ATP + fructoselysine → fructoselysine Phosphate + H+ + ADP  (cytosol)
   Genes: NONE

106. fructose-1-phosphatase
   H2O + D-Fructose 1-phosphate → D-Fructose + Phosphate  (cytosol)
   Genes: ECs4632

107. glycerol 2-phosphate phosphatase (periplasmic)
   H2O + Glycerol 2-phosphate → Glycerol + Phosphate  (periplasm)
   Genes: ECs5037

108. galactarate dehydratase, EC 4.2.1.42
   D-Galactarate → 5-Dehydro-4-deoxy-D-glucarate + H2O  (cytosol)
   Genes: ECs4006

109. 5-dehydro-4-deoxyglucarate aldolase, EC 4.1.2.20
   5-Dehydro-4-deoxy-D-glucarate → Pyruvate + 2-Hydroxy-3-oxopropanoate  (cytosol)
   Genes: ECs4004

110. hydroxypyruvate isomerase, EC 5.3.1.22
   Hydroxypyruvate ⇌ 2-Hydroxy-3-oxopropanoate  (cytosol)
   Genes: ECs4219

111. tartronate semialdehyde reductase, EC 1.1.1.60
   NADH + 2-Hydroxy-3-oxopropanoate + H+ ⇌ (R)-Glycerate + NAD+  (cytosol)
   Genes: ECs0570 or ECs4003

112. L-galactonate oxidoreductase
   NAD+ + L-Galactonate → H+ + NADH + D-Tagaturonate  (cytosol)
   Genes: ECs5318

113. glucuronate isomerase (D-galacturonate), EC 5.3.1.12
   D-Galacturonate ⇌ D-Tagaturonate  (cytosol)
   Genes: ECs3974

114. tagaturonate reductase, EC 1.1.1.58
   NAD+ + D-Altronate ⇌ H+ + NADH + D-Tagaturonate  (cytosol)
   Genes: ECs4835

115. aldose-1-epimerase, EC 5.1.3.3
   beta D-Galactose → D-Galactose  (periplasm)
   Genes: ECs4374

116. a-galactosidase (melibiose), EC 3.2.1.22
   Melibiose + H2O → D-Galactose + D-Glucose  (cytosol)
   Genes: ECs5101

117. galactokinase, EC 2.7.1.6
   D-Galactose + ATP ⇌ H+ + ADP + alpha-D-Galactose 1-phosphate  (cytosol)
   Genes: ECs2850 or ECs0785

118. glucarate dehydratase, EC 4.2.1.40
   D-Glucarate → 5-Dehydro-4-deoxy-D-glucarate + H2O  (cytosol)
   Genes: ECs3647

119. Galactitol-1-phosphate dehydrogenase
   Galactitol 1-phosphate + NAD+ ⇌ D-Tagatose 6-phosphate + H+ + NADH  (cytosol)
   Genes: ECs5140

120. Phosphofructokinase, EC 2.7.1.11
   D-Tagatose 6-phosphate + ATP → D-Tagatose 1,6-biphosphate + H+ + ADP  (cytosol)
   Genes: ECs4841

121. gentisate 1,2-dioxygenase
   O2 + 2,5-dihydroxybenzoate → maleylpyruvate/Maleylpyruvic acid/3-Maleylpyruvate  (cytosol)
   Genes: NONE

122. glucuronate isomerase (D-glucuronate), EC 5.3.1.12
   D-Glucuronate ⇌ D-Fructuronate  (cytosol)
   Genes: ECs3974

123. Mannonate oxidoreductase, EC 1.1.1.57
   D-Mannonate + NAD+ ⇌ D-Fructuronate + H+ + NADH  (cytosol)
   Genes: ECs5282

124. Hydroxypyruvate reductase (NADH)
   NADH + H+ + Hydroxypyruvate → (R)-Glycerate + NAD+  (cytosol)
   Genes: ECs1410 or ECs4438

125. Hydroxypyruvate reductase (NADPH)
   H+ + NADPH + Hydroxypyruvate → NADP+ + (R)-Glycerate  (cytosol)
   Genes: ECs1410 or ECs4438

126. Beta-ketoadipyl-CoA thiolase
   2 H2O + cis-dihydrodiol derivative of phenylacetyl-CoA + CoA → 3 H+ + Acetyl-CoA + 3-hydroxyadipyl-CoA  (cytosol)
   Genes: NONE

127. 5-keto 4-deoxyuronate isomerase
   5-dehydro-4-deoxy-D-glucuronate ⇌ 3-deoxy-D-glycero-2,5-hexodiulosonate  (cytosol)
   Genes: ECs3700

128. b-galactosidase, EC 3.2.1.23
   Lactose + H2O → D-Galactose + D-Glucose  (cytosol)
   Genes: ECs3693

129. b-galactosidase, EC 3.2.1.108
   H2O + Lactose → D-Galactose + D-Glucose  (periplasm)
   Genes: ECs5186

130. Lyxose isomerase
   L-Lyxose → L-Xylulose  (cytosol)
   Genes: ECs4830

131. L-xylulokinase, EC 2.7.1.53
   L-Xylulose + ATP → H+ + L-Xylulose 5-phosphate + ADP  (cytosol)
   Genes: ECs0067

132. malate decarboxylating oxidoreductase (decarboxylating), EC 1.1.1.83
   D-Malate + NAD+ → NADH + CO2 + Pyruvate  (cytosol)
   Genes: ECs5014

133. D-mannonate hydrolyase, EC 4.2.1.8
   D-Mannonate → 2-Dehydro-3-deoxy-D-gluconate + H2O  (cytosol)
   Genes: ECs5281

134. 2-Oxobutanoate formate lyase
   2-Oxobutanoate + CoA → Propanoyl-CoA + Formate  (cytosol)
   Genes: (ECs0985 and ECs0986 and ECs3445) or (ECs0985 and ECs0986) or (ECs0985 and ECs3994)

135. 6-phospho-beta-glucosidase
   H2O + Unnamed2 → D-Glucose 6-phosphate + D-Glucose  (cytosol)
   Genes: ECs4899

136. Phosphoglycolate phosphatase, EC 3.1.3.18
   H2O + 2-Phosphoglycolate → Glycolate + Phosphate  (cytosol)
   Genes: ECs4227

137. Glycolate oxidase
   Glycolate + 2-Demethylmenaquinone 8 → Glyoxylate + 2-Demethylmenaquinol 8  (cytosol)
   Genes: NONE

138. Phytase (periplasm)
   6 H2O + myo-Inositol hexakisphosphate → myo-Inositol + 6 Phosphate  (periplasm)
   Genes: ECs4704

139. phosphomannomutase, EC 5.4.2.8
   D-Mannose 1-phosphate ⇌ D-Mannose 6-phosphate  (cytosol)
   Genes: ECs5120

140. mannose 6-phosphate phosphatase
   H2O + D-Mannose 6-phosphate → Phosphate + D-Mannose  (cytosol)
   Genes: ECs4425

141. hexokinase (D-mannose:ATP), EC 2.7.1.7
   ATP + D-Mannose → H+ + ADP + D-Mannose 6-phosphate  (cytosol)
   Genes: NONE

142. phosphopentomutase 2 (deoxyribose), EC 5.4.2.7
   2-Deoxy-D-ribose 1-phosphate ⇌ 2-Deoxy-D-ribose 5-phosphate  (cytosol)
   Genes: ECs5342

143. deoxyribose-phosphate aldolase, EC 4.1.2.4
   2-Deoxy-D-ribose 5-phosphate → Glyceraldehyde 3-phosphate + Acetaldehyde  (cytosol)
   Genes: ECs5340

144. Phenylpropanoate Dioxygenase
   H+ + NADH + O2 + Phenylpropanoate → NAD+ + cis-3-(3-carboxyethyl)-3,5-cyclohexadiene-1,2-diol  (cytosol)
   Genes: ECs3404 and ECs3405 and ECs3406 and ECs3408

145. 2,3-dihydroxyphenylpropionate dehydrogenase
   cis-3-(3-carboxyethyl)-3,5-cyclohexadiene-1,2-diol + NAD+ → 3-(2,3-Dihydroxyphenyl)propanoate + H+ + NADH  (cytosol)
   Genes: ECs3407

146. ribose 1-phosphokinase
   alpha-D-Ribose 1-phosphate + ATP → D-Ribose 1,5-bisphosphate + H+ + ADP  (cytosol)
   Genes: ECs4206

147. ribose-1,5-bisphosphokinase
   D-Ribose 1,5-bisphosphate + ATP → 5-Phospho-alpha-D-ribose 1-diphosphate + ADP  (cytosol)
   Genes: ECs5077

148. ribose 5-phosphate phosphatase
   H2O + alpha-D-Ribose 5-phosphate → Phosphate + D-Ribose  (periplasm)
   Genes: ECs5037

149. L-rhamnonate dehydratase
   L-rhamnonate ⇌ H2O + 2-keto-3-deoxy-L-rhamnonate (KDR)  (cytosol)
   Genes: ECs5280

150. L-rhamnose isomerase, EC 5.3.1.14
   L-Rhamnose ⇌ L-Rhamnulose  (cytosol)
   Genes: ECs4830

151. rhamnulokinase, EC 2.7.1.5
   ATP + L-Rhamnulose → H+ + ADP + L-Rhamnulose 1-phosphate  (cytosol)
   Genes: ECs4831

152. L(+)-tartrate dehydratase, EC 4.2.1.32
   L-tartrate → Oxaloacetate + H2O  (cytosol)
   Genes: ECs3944 and ECs3945

153. Taurine dioxygenase, EC 1.14.11.17
   2-Oxoglutarate + O2 + Taurine → Aminoacetaldehyde + H+ + Sulfite + Succinate + CO2  (cytosol)
   Genes: ECs3693

154. alpha,alpha-trehalase (periplasm), EC 3.2.1.28
   H2O + Trehalose → 2 D-Glucose  (periplasm)
   Genes: NONE

155. UDP-N-acetyl-D-galactosamine pyrophosphohydrolase (periplasm), EC 3.6.1.45
   H2O + UDP-N-acetyl-D-galactosamine → N-Acetyl-D-galactosamine 1-phosphate + 2 H+ + UMP  (periplasm)
   Genes: ECs3971

156. N-acetyl-D-galactosamine 1-phosphatase (periplasm), EC 3.1.3.10
   H2O + N-Acetyl-D-galactosamine 1-phosphate → N-Acetyl-D-galactosamine + Phosphate  (periplasm)
   Genes: NONE

157. UDP-N-acetyl-D-glucosamine pyrophosphohydrolase (periplasm), EC 3.6.1.45
   H2O + UDP-N-acetyl-D-glucosamine → N-Acetyl-D-glucosamine 1-phosphate + 2 H+ + UMP  (periplasm)
   Genes: ECs3973

158. N-acetyl-D-glucosamine 1-phosphatase (periplasm), EC 3.1.3.10
   H2O + N-Acetyl-D-glucosamine 1-phosphate → N-Acetyl-D-glucosamine + Phosphate  (periplasm)
   Genes: NONE

159. UDPgalactose pyrophosphohydrolase, EC 3.6.1.45
   H2O + UDPgalactose → alpha-D-Galactose 1-phosphate + 2 H+ + UMP  (periplasm)
   Genes: ECs3974

160. D-galactose 1-phosphatase, EC 3.1.3.10
   H2O + alpha-D-Galactose 1-phosphate → D-Galactose + Phosphate  (periplasm)
   Genes: ECs4704

161. UDPglucose pyrophosphohydrolase, EC 3.6.1.45
   H2O + UDPglucose → D-Glucose 1-phosphate + 2 H+ + UMP  (periplasm)
   Genes: ECs3974

162. UDP-D-glucuronate pyrophosphohydrolase (periplasm), EC 3.6.1.45
   H2O + UDP-D-glucuronate → D-Glucuronate 1-phosphate + 2 H+ + UMP  (periplasm)
   Genes: ECs3975

163. Glucuronate 1-phosphate phosphatase (periplasm)
   D-Glucuronate 1-phosphate + H2O → D-Glucuronate + Phosphate  (periplasm)
   Genes: NONE

164. Uridine hydrolase, EC 3.2.2.8
   H2O + Uridine → D-Ribose + Uracil  (cytosol)
   Genes: ECs3054 or ECs0690 or ECs0033

165. alpha-xylosidase
   isoprimeverose → D-Xylose + D-Glucose  (cytosol)
   Genes: ECs4532

166. xylose isomerase, EC 5.3.1.5
   D-Xylose ⇌ D-Xylulose  (cytosol)
   Genes: ECs4448

167. xylulokinase, EC 2.7.1.17
   D-Xylulose + ATP → H+ + ADP + D-Xylulose 5-phosphate  (cytosol)
   Genes: ECs4447 or ECs0067

168. gamma-glutamyl-gamma aminobutyric acid dehydrogenase
   H2O + NADP+ + gamma-glutamyl-gamma-butyraldehyde ⇌ NADPH + 2 H+ + gamma-glutamyl-gamma aminobutyric acid  (cytosol)
   Genes: ECs4765

169. gamma-glutamyl-gamma-aminobutyric acid hydrolase
   gamma-glutamyl-gamma aminobutyric acid + H2O → L-Glutamate + 4-Aminobutanoate  (cytosol)
   Genes: ECs4763

170. gamma glutamyl putrescine synthase
   L-Glutamate + Putrescine + ATP → gamma-glutamyl-putrescine + Phosphate + H+ + ADP  (cytosol)
   Genes: ECs4761

171. gamma glutamyl putrescine oxidase
   gamma-glutamyl-putrescine + H2O + O2 → Ammonium + Hydrogen peroxide + gamma-glutamyl-gamma-butyraldehyde  (cytosol)
   Genes: ECs4772

Subsystem: Alternate Carbon Metabolism